Glutamate metabolism in Escherichia coli EC4436
Subsystem of AGORA2 Escherichia coli EC4436, a genome-scale metabolic model of Escherichia coli EC4436, version 2.01. It holds 12 reactions and 24 genes.

1. D-Glutamate hydro-lyase (cyclizing)
   D-Glutamate ⇌ 5-Oxo-D-proline + Water  (cytosol)
   Genes: ECEC4436_RS09580

2. glutamate racemase, EC 5.1.1.3
   D-Glutamate ⇌ L-glutamate  (cytosol)
   Genes: 1005532.3.4787.peg
   MetaNetX MNXR31606

3. 4-aminobutyrate transaminase, EC 2.6.1.19
   4-Aminobutanoate + 2-Oxoglutarate ⇌ L-glutamate + Succinic semialdehyde  (cytosol)
   Genes: ECEC4436_RS09385 or ECEC4436_RS16835
   MetaNetX MNXR30569

4. L-Alanine Transaminase, EC 2.6.1.2
   2-Oxoglutarate + L-alanine ⇌ L-glutamate + Pyruvate  (cytosol)
   Genes: 1005532.3.2904.peg
   Rhea 19456; KEGG R00258; MetaNetX MNXR95698

5. ATP:L-glutamate 1-phosphotransferase
   ATP + L-glutamate + proton ⇌ ADP + L-Glutamyl 1-phosphate  (cytosol)
   Genes: WP_001301560.1 or ECEC4436_RS08045

6. Glutamine Synthetase, EC 6.3.1.2
   ATP + L-glutamate + Ammonium → ADP + L-glutamine + proton + hydrogenphosphate  (cytosol)
   Genes: 1005532.3.4676_18.peg
   Rhea 16172; KEGG R00253; MetaNetX MNXR100024

7. glutaminase, EC 1.4.1.13, 1.4.7.1, 3.5.1.2, 3.5.1.38, 4.3.3.6, 6.3.4.2, 6.3.5.2, 6.3.5.4, 6.3.5.5
   L-glutamine + Water → L-glutamate + Ammonium  (cytosol)
   Genes: 1005532.3.1932.peg or 1005532.3.546.peg
   Rhea 15892; KEGG R00256; MetaNetX MNXR100030

8. Glutamate Decarboxylase, EC 4.1.1.15
   L-glutamate + proton → 4-Aminobutanoate + Carbon dioxide  (cytosol)
   Genes: (ECEC4436_RS16110 or WP_000372229.1 or ECEC4436_RS05065 or WP_000358918.1 or ECEC4436_RS05070 or ECEC4436_RS16120) or (WP_001295380.1 or WP_000978640.1)
   Rhea 17788; KEGG R00261; MetaNetX MNXR95942

9. L-Glutamate:NADP+ oxidoreductase (transaminating), EC 1.4.1.13
   2 L-glutamate + Nicotinamide adenine dinucleotide phosphate ⇌ 2-Oxoglutarate + L-glutamine + proton + Nicotinamide adenine dinucleotide phosphate - reduced  (cytosol)
   Genes: (ECEC4436_RS06565 or ECEC4436_RS09525) and ECEC4436_RS06570
   MetaNetX MNXR31609

10. glutamate synthase (NADH2), EC 1.4.1.13
   2-Oxoglutarate + L-glutamine + proton + Nicotinamide adenine dinucleotide - reduced → 2 L-glutamate + Nicotinamide adenine dinucleotide  (cytosol)
   Genes: 1005532.3.3939_1.peg or 1005532.3.3940_2.peg
   MetaNetX MNXR31608

11. 1-pyrroline-5-carboxylate dehydrogenase, EC 1.5.1.12
   1-Pyrroline-5-carboxylate + 2 Water + Nicotinamide adenine dinucleotide → L-glutamate + proton + Nicotinamide adenine dinucleotide - reduced  (cytosol)
   Genes: ECEC4436_RS19665
   MetaNetX MNXR69619

12. 1-pyrroline-5-carboxylate dehydrogenase, EC 1.5.1.12
   L-Glutamate 5-semialdehyde + Water + Nicotinamide adenine dinucleotide → L-glutamate + 2 proton + Nicotinamide adenine dinucleotide - reduced  (cytosol)
   Genes: ECEC4436_RS19665
   MetaNetX MNXR32297

Genes: ECEC4436_RS09385, ECEC4436_RS16835, 1005532.3.2904.peg, WP_001301560.1, ECEC4436_RS08045, 1005532.3.4676_18.peg, ECEC4436_RS16110, WP_000372229.1, ECEC4436_RS05065, WP_000358918.1, ECEC4436_RS05070, ECEC4436_RS16120, WP_001295380.1, WP_000978640.1, ECEC4436_RS09580, 1005532.3.1932.peg, 1005532.3.546.peg, ECEC4436_RS06565, ECEC4436_RS09525, ECEC4436_RS06570, 1005532.3.4787.peg, 1005532.3.3939_1.peg, 1005532.3.3940_2.peg, ECEC4436_RS19665